Valine, leucine and isoleucine biosynthesis - Escherichia coli APEC O78 (APEC)
KEGG pathway ecoa00290
Organism: Escherichia coli APEC O78 (APEC) (Prokaryotes > Bacteria > Enterobacteria > Escherichia)
Genes are placed on KEGG's reference pathway by orthology. The organism may not use every step.
Class: Metabolism > Amino acid metabolism

Valine/isoleucine biosynthesis, pyruvate => valine / 2-oxobutanoate => isoleucine (module M00019, complete in this genome)
(1) Pyruvate => (S)-2-Acetolactate. (S)-2-Acetolactate + CO2 <=> 2 Pyruvate (R00226, EC 2.2.1.6). Catalysed by acetolactate synthase I/II/III large subunit: APECO78_03840, APECO78_22210, APECO78_22685; acetolactate synthase I/III small subunit: ilvH (APECO78_03845), APECO78_22205; acetolactate synthase II small subunit: APECO78_22690.
(2) (S)-2-Acetolactate <=> 3-Hydroxy-3-methyl-2-oxobutanoic acid (R05071, EC 1.1.1.86). Catalysed by ketol-acid reductoisomerase: APECO78_22715.
(3) 3-Hydroxy-3-methyl-2-oxobutanoic acid <=> (R)-2,3-Dihydroxy-3-methylbutanoate. (R)-2,3-Dihydroxy-3-methylbutanoate + NADP+ <=> 3-Hydroxy-3-methyl-2-oxobutanoic acid + NADPH + H+ (R04440, EC 1.1.1.86). Catalysed by ketol-acid reductoisomerase: APECO78_22715.
- Alternative to steps 2-3: (S)-2-Acetolactate => (R)-2,3-Dihydroxy-3-methylbutanoate. (R)-2,3-Dihydroxy-3-methylbutanoate + NADP+ <=> (S)-2-Acetolactate + NADPH + H+ (R04439, EC 1.1.1.86). Catalysed by ketol-acid reductoisomerase: APECO78_22715.
(4) (R)-2,3-Dihydroxy-3-methylbutanoate => 3-Methyl-2-oxobutanoic acid. (R)-2,3-Dihydroxy-3-methylbutanoate <=> 3-Methyl-2-oxobutanoic acid + H2O (R04441, EC 4.2.1.9). Catalysed by dihydroxy-acid dehydratase: APECO78_22700.
(5) 3-Methyl-2-oxobutanoic acid => L-Valine. L-Valine + 2-Oxoglutarate <=> 3-Methyl-2-oxobutanoic acid + L-Glutamate (R01214, EC 2.6.1.42). Catalysed by branched-chain amino acid aminotransferase: APECO78_22695.
(6) New starting compound: 2-Oxobutanoate => (S)-2-Aceto-2-hydroxybutanoate. Pyruvate + 2-Oxobutanoate <=> (S)-2-Aceto-2-hydroxybutanoate + CO2 (R08648, EC 2.2.1.6). Catalysed by acetolactate synthase I/II/III large subunit: APECO78_03840, APECO78_22210, APECO78_22685; acetolactate synthase I/III small subunit: ilvH, APECO78_22205; acetolactate synthase II small subunit: APECO78_22690.
(7) (S)-2-Aceto-2-hydroxybutanoate <=> (R)-3-Hydroxy-3-methyl-2-oxopentanoate (R05069, EC 1.1.1.86). Catalysed by ketol-acid reductoisomerase: APECO78_22715.
(8) (R)-3-Hydroxy-3-methyl-2-oxopentanoate <=> (R)-2,3-Dihydroxy-3-methylpentanoate. (R)-2,3-Dihydroxy-3-methylpentanoate + NADP+ <=> (R)-3-Hydroxy-3-methyl-2-oxopentanoate + NADPH + H+ (R05068, EC 1.1.1.86). Catalysed by ketol-acid reductoisomerase: APECO78_22715.
(9) (R)-2,3-Dihydroxy-3-methylpentanoate => (S)-3-Methyl-2-oxopentanoic acid. (R)-2,3-Dihydroxy-3-methylpentanoate <=> (S)-3-Methyl-2-oxopentanoic acid + H2O (R05070, EC 4.2.1.9). Catalysed by dihydroxy-acid dehydratase: APECO78_22700.
(10) (S)-3-Methyl-2-oxopentanoic acid => L-Isoleucine. L-Isoleucine + 2-Oxoglutarate <=> (S)-3-Methyl-2-oxopentanoic acid + L-Glutamate (R02199, EC 2.6.1.42). Catalysed by branched-chain amino acid aminotransferase: APECO78_22695.

Leucine biosynthesis, 2-oxoisovalerate => 2-oxoisocaproate (module M00432, complete in this genome)
(1) 3-Methyl-2-oxobutanoic acid + Acetyl-CoA => alpha-Isopropylmalate. alpha-Isopropylmalate + CoA <=> Acetyl-CoA + 3-Methyl-2-oxobutanoic acid + H2O (R01213, EC 2.3.3.13). Catalysed by 2-isopropylmalate synthase: APECO78_03825.
(2) alpha-Isopropylmalate <=> (2R,3S)-3-Isopropylmalate. alpha-Isopropylmalate <=> 2-Isopropylmaleate + H2O (R03968, EC 4.2.1.33). Catalysed by 3-isopropylmalate/(R)-2-methylmalate dehydratase large subunit: APECO78_03815; 3-isopropylmalate/(R)-2-methylmalate dehydratase small subunit: APECO78_03810. Then: (2R,3S)-3-Isopropylmalate <=> 2-Isopropylmaleate + H2O (R04001, EC 4.2.1.33). Catalysed by 3-isopropylmalate/(R)-2-methylmalate dehydratase large subunit: APECO78_03815; 3-isopropylmalate/(R)-2-methylmalate dehydratase small subunit: APECO78_03810.
(3) (2R,3S)-3-Isopropylmalate => 4-Methyl-2-oxopentanoate. (2R,3S)-3-Isopropylmalate + NAD+ <=> (2S)-2-Isopropyl-3-oxosuccinate + NADH + H+ (R04426, EC 1.1.1.85). Catalysed by 3-isopropylmalate dehydrogenase: APECO78_03820. Then: 4-Methyl-2-oxopentanoate + CO2 <=> (2S)-2-Isopropyl-3-oxosuccinate (R01652). Non-enzymatic.

Isoleucine biosynthesis, pyruvate => 2-oxobutanoate (module M00535, partly present)
(1) Pyruvate => (R)-2-Methylmalate. Reaction R07399. No gene is listed for this step.
(2) (R)-2-Methylmalate => 2-Methylmaleate. (R)-2-Methylmalate <=> 2-Methylmaleate + H2O (R03896, EC 4.2.1.35). Catalysed by 3-isopropylmalate/(R)-2-methylmalate dehydratase large subunit: APECO78_03815; 3-isopropylmalate/(R)-2-methylmalate dehydratase small subunit: APECO78_03810.
(3) 2-Methylmaleate => D-erythro-3-Methylmalate. 2-Methylmaleate + H2O <=> D-erythro-3-Methylmalate (R03898, EC 4.2.1.35). Catalysed by 3-isopropylmalate/(R)-2-methylmalate dehydratase large subunit: APECO78_03815; 3-isopropylmalate/(R)-2-methylmalate dehydratase small subunit: APECO78_03810.
(4) D-erythro-3-Methylmalate => 2-Oxobutanoate. 2-Oxobutanoate + CO2 + NADH + H+ <=> D-erythro-3-Methylmalate + NAD+ (R00994, EC 1.1.1.85). Catalysed by 3-isopropylmalate dehydrogenase: APECO78_03820.

Further reactions
- L-Threonine => 2-Oxobutanoate. L-Threonine <=> 2-Oxobutanoate + Ammonia (R00996, EC 4.3.1.19). Catalysed by threonine dehydratase: APECO78_19420, APECO78_22705.
- 3-Methyl-2-oxobutanoic acid <=> L-Valine. L-Valine + Pyruvate <=> 3-Methyl-2-oxobutanoic acid + L-Alanine (R01215, EC 2.6.1.66). Catalysed by valine--pyruvate aminotransferase: avtA (APECO78_21670); alanine-synthesizing transaminase: APECO78_15265.
- L-Leucine <=> 4-Methyl-2-oxopentanoate. L-Leucine + 2-Oxoglutarate <=> 4-Methyl-2-oxopentanoate + L-Glutamate (R01090, EC 2.6.1.42). Catalysed by branched-chain amino acid aminotransferase: APECO78_22695.

Modules complete in this genome
- Valine/isoleucine biosynthesis, pyruvate => valine / 2-oxobutanoate => isoleucine (M00019)
- Isoleucine biosynthesis, threonine => 2-oxobutanoate => isoleucine (M00570)
- Leucine biosynthesis, 2-oxoisovalerate => 2-oxoisocaproate (M00432)
